One subsystem of AGORA2 Bifidobacterium bifidum PRL2010, a genome-scale metabolic model of Bifidobacterium bifidum PRL2010, version 2.01: 11 reactions and 17 genes.

1. 3-deoxy-D-arabino-heptulosonate 7-phosphate synthetase, EC 4.1.2.15
   D-Erythrose 4-phosphate + Water + Phosphoenolpyruvate → 2-Dehydro-3-deoxy-D-arabino-heptonate 7-phosphate + hydrogenphosphate  (cytosol)
   Genes: 702459.6.peg.1683 or 702459.6.peg.1680

2. 3-dehydroquinate synthase, EC 4.2.3.4
   2-Dehydro-3-deoxy-D-arabino-heptonate 7-phosphate → 3-Dehydroquinate + hydrogenphosphate  (cytosol)
   Genes: 702459.6.peg.849

3. 3-dehydroquinate dehydratase, irreversible, EC 4.2.1.10
   3-Dehydroquinate → 3-Dehydroshikimate + Water  (cytosol)
   Genes: 702459.6.peg.850

4. shikimate dehydrogenase, EC 1.1.1.25
   3-Dehydroshikimate + proton + Nicotinamide adenine dinucleotide phosphate - reduced ⇌ Nicotinamide adenine dinucleotide phosphate + Shikimate  (cytosol)
   Genes: 702459.6.peg.1088

5. shikimate kinase, EC 2.7.1.71
   ATP + Shikimate → ADP + proton + Shikimate 5-phosphate  (cytosol)
   Genes: 702459.3.837_1.peg

6. 3-phosphoshikimate 1-carboxyvinyltransferase, EC 2.5.1.19
   Phosphoenolpyruvate + Shikimate 5-phosphate ⇌ 5-O-(1-Carboxyvinyl)-3-phosphoshikimate + hydrogenphosphate  (cytosol)
   Genes: 702459.3.788_6.peg

7. chorismate synthase, EC 4.2.3.5
   5-O-(1-Carboxyvinyl)-3-phosphoshikimate → chorismate + hydrogenphosphate  (cytosol)
   Genes: 702459.3.836_9.peg

8. chorismate mutase, EC 5.4.99.5
   chorismate → Prephenate  (cytosol)
   Genes: 702459.3.1724_10.peg

9. L-arogenate:2-oxoglutarate aminotransferase, EC 2.6.1.57
   L-Arogenate + Oxaloacetate ⇌ L-aspartate + Prephenate  (cytosol)
   Genes: 702459.3.1238_21.peg or 702459.3.1726_21.peg or 702459.3.268_21.peg or 702459.3.303_16_21.peg or 702459.3.303_16_21.peg or 702459.3.346_21.peg or 702459.3.461_21.peg or 702459.3.548_20.peg

10. prephenate dehydratase, EC 4.2.1.51
   proton + Prephenate → Carbon dioxide + Water + keto-phenylpyruvate  (cytosol)
   Genes: 702459.3.633_13.peg

11. Phenylalanine Transaminase, EC 2.6.1.1, 2.6.1.42, 2.6.1.5, 2.6.1.57, 2.6.1.58, 2.6.1.9
   2-Oxoglutarate + L-phenylalanine ⇌ L-glutamate + keto-phenylpyruvate  (cytosol)
   Genes: 702459.3.1238_21.peg or 702459.3.1726_21.peg or 702459.3.268_21.peg or 702459.3.303_16_21.peg or 702459.3.303_16_21.peg or 702459.3.346_21.peg or 702459.3.461_21.peg or 702459.3.548_20.peg

Genes: 702459.3.1724_10.peg, 702459.3.836_9.peg, 702459.6.peg.1683, 702459.6.peg.1680, 702459.6.peg.849, 702459.6.peg.850, 702459.3.1238_21.peg, 702459.3.1726_21.peg, 702459.3.268_21.peg, 702459.3.303_16_21.peg, 702459.3.346_21.peg, 702459.3.461_21.peg, 702459.3.548_20.peg, 702459.3.633_13.peg, 702459.3.788_6.peg, 702459.6.peg.1088, 702459.3.837_1.peg

Subsystem: Phenylalanine metabolism